One subsystem of model_modified (SysBioChalmers/EnzymeConstrained_humanModels), a genome-scale metabolic model of Homo sapiens: 55 reactions and 5 genes.

1. Long-Chain-Fatty-Acid Coenzyme A Ligase, EC 6.2.1.3
   AMP + lauroyl-CoA + PPi <-> ATP + CoA + lauric acid  (endoplasmic reticulum)
   Genes: ACSL4 or ACSBG1 or ACSL3 or ACSL1

2. Long-Chain-Fatty-Acid Coenzyme A Ligase, EC 6.2.1.3
   AMP + PPi + tridecanoyl-CoA <-> ATP + CoA + tridecylic acid  (endoplasmic reticulum)
   Genes: ACSL4 or ACSBG1 or ACSL3 or ACSL1

3. Long-Chain-Fatty-Acid Coenzyme A Ligase, EC 6.2.1.3
   AMP + myristoyl-CoA + PPi <-> ATP + CoA + myristic acid  (endoplasmic reticulum)
   Genes: ACSL4 or ACSBG1 or ACSL3 or ACSL1

4. Long-Chain-Fatty-Acid Coenzyme A Ligase, EC 6.2.1.3
   5-tetradecenoyl-CoA + AMP + PPi <-> ATP + CoA + physeteric acid  (endoplasmic reticulum)
   Genes: ACSL4 or ACSBG1 or ACSL3 or ACSL1

5. Long-Chain-Fatty-Acid Coenzyme A Ligase, EC 6.2.1.3
   (9E)-tetradecenoic acid + ATP + CoA <-> (9E)-tetradecenoyl-CoA + AMP + PPi  (endoplasmic reticulum)
   Genes: ACSL4 or ACSBG1 or ACSL3 or ACSL1

6. Long-Chain-Fatty-Acid Coenzyme A Ligase, EC 6.2.1.3
   (7Z)-tetradecenoic acid + ATP + CoA <-> (7Z)-tetradecenoyl-CoA + AMP + PPi  (endoplasmic reticulum)
   Genes: ACSL4 or ACSBG1 or ACSL3 or ACSL1

7. Long-Chain-Fatty-Acid Coenzyme A Ligase, EC 6.2.1.3
   AMP + pentadecanoyl-CoA + PPi <-> ATP + CoA + pentadecylic acid  (endoplasmic reticulum)
   Genes: ACSL4 or ACSBG1 or ACSL3 or ACSL1

8. HMR_2949, EC 6.2.1.3
   AMP + palmitoyl-CoA + PPi <-> ATP + CoA + palmitate  (endoplasmic reticulum)
   Genes: ACSL4 or ACSBG1 or ACSL3 or ACSL1
   Evidence: PMID 8584017, 10548543, 17379924, 17681178

9. Long-Chain-Fatty-Acid Coenzyme A Ligase, EC 6.2.1.3
   7-hexadecenoyl-CoA + AMP + PPi <-> 7-palmitoleic acid + ATP + CoA  (endoplasmic reticulum)
   Genes: ACSL4 or ACSBG1 or ACSL3 or ACSL1

10. HMR_2952, EC 6.2.1.3
   AMP + palmitoleoyl-CoA + PPi <-> ATP + CoA + palmitolate  (endoplasmic reticulum)
   Genes: ACSL4 or ACSBG1 or ACSL3 or ACSL1
   Evidence: PMID 8584017, 9784915, 10479480

11. Long-Chain-Fatty-Acid Coenzyme A Ligase, EC 6.2.1.3
   AMP + heptadecanoyl-CoA + PPi <-> ATP + CoA + margaric acid  (endoplasmic reticulum)
   Genes: ACSL4 or ACSBG1 or ACSL3 or ACSL1

12. Long-Chain-Fatty-Acid Coenzyme A Ligase, EC 6.2.1.3
   (10Z)-heptadecenoic acid + ATP + CoA <-> (10Z)-heptadecenoyl-CoA + AMP + PPi  (endoplasmic reticulum)
   Genes: ACSL4 or ACSBG1 or ACSL3 or ACSL1

13. Long-Chain-Fatty-Acid Coenzyme A Ligase, EC 6.2.1.3
   9-heptadecenoyl-CoA + AMP + PPi <-> 9-heptadecylenic acid + ATP + CoA  (endoplasmic reticulum)
   Genes: ACSL4 or ACSBG1 or ACSL3 or ACSL1

14. Long-Chain-Fatty-Acid Coenzyme A Ligase, EC 6.2.1.3
   AMP + PPi + stearoyl-CoA <-> ATP + CoA + stearate  (endoplasmic reticulum)
   Genes: ACSL4 or ACSBG1 or ACOT2 or ACSL3 or ACSL1
   Evidence: PMID 8584017

15. HMR_2959, EC 6.2.1.3
   ATP + CoA + oleate -> AMP + oleoyl-CoA + PPi  (endoplasmic reticulum)
   Genes: ACSL4 or ACSBG1 or ACSL3 or ACSL1
   Evidence: PMID 8584017

16. Long-Chain-Fatty-Acid Coenzyme A Ligase, EC 6.2.1.3
   (9E)-octadecenoyl-CoA + AMP + PPi <-> ATP + CoA + elaidate  (endoplasmic reticulum)
   Genes: ACSL4 or ACSBG1 or ACSL3 or ACSL1

17. Long-Chain-Fatty-Acid Coenzyme A Ligase, EC 6.2.1.3
   (13Z)-octadecenoic acid + ATP + CoA <-> (13Z)-octadecenoyl-CoA + AMP + PPi  (endoplasmic reticulum)
   Genes: ACSL4 or ACSBG1 or ACSL3 or ACSL1

18. Long-Chain-Fatty-Acid Coenzyme A Ligase, EC 6.2.1.3
   AMP + cis-vaccenoyl-CoA + PPi <-> ATP + cis-vaccenic acid + CoA  (endoplasmic reticulum)
   Genes: ACSL4 or ACSBG1 or ACSL3 or ACSL1

19. Long-Chain-Fatty-Acid Coenzyme A Ligase, EC 6.2.1.3
   (6Z,9Z)-octadecadienoic acid + ATP + CoA <-> (6Z,9Z)-octadecadienoyl-CoA + AMP + PPi  (endoplasmic reticulum)
   Genes: ACSL4 or ACSBG1 or ACSL3 or ACSL1

20. Long-Chain-Fatty-Acid Coenzyme A Ligase, EC 6.2.1.3
   AMP + nonadecanoyl-CoA + PPi <-> ATP + CoA + nonadecylic acid  (endoplasmic reticulum)
   Genes: ACSL4 or ACSBG1 or ACSL3 or ACSL1

21. Long-Chain-Fatty-Acid Coenzyme A Ligase, EC 6.2.1.3
   AMP + eicosanoyl-CoA + PPi <-> ATP + CoA + eicosanoate  (endoplasmic reticulum)
   Genes: ACSL4 or ACSBG1 or ACSL3 or ACSL1

22. Long-Chain-Fatty-Acid Coenzyme A Ligase, EC 6.2.1.3
   (11Z)-eicosenoyl-CoA + AMP + PPi <-> ATP + cis-gondoic acid + CoA  (endoplasmic reticulum)
   Genes: ACSL4 or ACSBG1 or ACSL3 or ACSL1

23. Long-Chain-Fatty-Acid Coenzyme A Ligase, EC 6.2.1.3
   (13Z)-eicosenoic acid + ATP + CoA <-> (13Z)-eicosenoyl-CoA + AMP + PPi  (endoplasmic reticulum)
   Genes: ACSL4 or ACSBG1 or ACSL3 or ACSL1

24. Long-Chain-Fatty-Acid Coenzyme A Ligase, EC 6.2.1.3
   9-eicosenoic acid + ATP + CoA <-> 9-eicosenoyl-CoA + AMP + PPi  (endoplasmic reticulum)
   Genes: ACSL4 or ACSBG1 or ACSL3 or ACSL1

25. Long-Chain-Fatty-Acid Coenzyme A Ligase, EC 6.2.1.3
   (8Z,11Z)-eicosadienoyl-CoA + AMP + PPi <-> 8,11-eicosadienoic acid + ATP + CoA  (endoplasmic reticulum)
   Genes: ACSL4 or ACSBG1 or ACSL3 or ACSL1

26. Long-Chain-Fatty-Acid Coenzyme A Ligase, EC 6.2.1.3
   (5Z,8Z,11Z)-eicosatrienoyl-CoA + AMP + H+ + PPi <-> ATP + CoA + mead acid  (endoplasmic reticulum)
   Genes: ACSL4 or ACSBG1 or ACSL3 or ACSL1

27. Long-Chain-Fatty-Acid Coenzyme A Ligase, EC 6.2.1.3
   AMP + heneicosanoyl-CoA + PPi <-> ATP + CoA + henicosanoic acid  (endoplasmic reticulum)
   Genes: ACSL4 or ACSBG1 or ACSL3 or ACSL1

28. Long-Chain-Fatty-Acid Coenzyme A Ligase, EC 6.2.1.3
   AMP + docosanoyl-CoA + PPi <-> ATP + behenic acid + CoA  (endoplasmic reticulum)
   Genes: ACSL4 or ACSBG1 or ACSL3 or ACSL1

29. Long-Chain-Fatty-Acid Coenzyme A Ligase, EC 6.2.1.3
   (13Z)-docosenoyl-CoA + AMP + PPi <-> ATP + cis-erucic acid + CoA  (endoplasmic reticulum)
   Genes: ACSL4 or ACSBG1 or ACSL3 or ACSL1

30. Long-Chain-Fatty-Acid Coenzyme A Ligase, EC 6.2.1.3
   (11Z)-docosenoyl-CoA + AMP + PPi <-> ATP + cis-cetoleic acid + CoA  (endoplasmic reticulum)
   Genes: ACSL4 or ACSBG1 or ACSL3 or ACSL1

31. Long-Chain-Fatty-Acid Coenzyme A Ligase, EC 6.2.1.3
   AMP + PPi + tricosanoyl-CoA <-> ATP + CoA + tricosanoic acid  (endoplasmic reticulum)
   Genes: ACSL4 or ACSBG1 or ACSL3 or ACSL1

32. Long-Chain-Fatty-Acid Coenzyme A Ligase, EC 6.2.1.3
   AMP + PPi + tetracosanoyl-CoA <-> ATP + CoA + lignocerate  (endoplasmic reticulum)
   Genes: ACSL4 or ACSBG1 or ACSL3 or ACSL1

33. Long-Chain-Fatty-Acid Coenzyme A Ligase, EC 6.2.1.3
   (15Z)-tetracosenoyl-CoA + AMP + PPi <-> ATP + CoA + nervonic acid  (endoplasmic reticulum)
   Genes: ACSL4 or ACSBG1 or ACSL3 or ACSL1

34. Long-Chain-Fatty-Acid Coenzyme A Ligase, EC 6.2.1.3
   AMP + hexacosanoyl-CoA + PPi <-> ATP + cerotic acid + CoA  (endoplasmic reticulum)
   Genes: ACSL4 or ACSBG1 or ACSL3 or ACSL1

35. Long-Chain-Fatty-Acid Coenzyme A Ligase, EC 6.2.1.3
   AMP + hexacosenoyl-CoA + PPi <-> ATP + CoA + ximenic acid  (endoplasmic reticulum)
   Genes: ACSL4 or ACSBG1 or ACSL3 or ACSL1

36. HMR_2981, EC 6.2.1.3
   AMP + linolenoyl-CoA + PPi <-> ATP + CoA + linolenate  (endoplasmic reticulum)
   Genes: ACSL4 or ACSBG1 or ACSL3 or ACSL1

37. Long-Chain-Fatty-Acid Coenzyme A Ligase, EC 6.2.1.3
   (6Z,9Z,12Z,15Z)-octadecatetraenoyl-CoA + AMP + PPi <-> ATP + CoA + stearidonic acid  (endoplasmic reticulum)
   Genes: ACSL4 or ACSBG1 or ACSL3 or ACSL1

38. Long-Chain-Fatty-Acid Coenzyme A Ligase, EC 6.2.1.3
   (8Z,11Z,14Z,17Z)-eicosatetraenoyl-CoA + AMP + PPi <-> ATP + CoA + omega-3-arachidonic acid  (endoplasmic reticulum)
   Genes: ACSL4 or ACSBG1 or ACSL3 or ACSL1

39. HMR_2984, EC 6.2.1.3
   (5Z,8Z,11Z,14Z,17Z)-eicosapentaenoyl-CoA + AMP + PPi <-> ATP + CoA + EPA  (endoplasmic reticulum)
   Genes: ACSL4 or ACSBG1 or ACSL3 or ACSL1
   Evidence: PMID 10479480, 9784915

40. Long-Chain-Fatty-Acid Coenzyme A Ligase, EC 6.2.1.3
   (7Z,10Z,13Z,16Z,19Z)-docosapentaenoyl-CoA + AMP + PPi <-> ATP + CoA + DPA  (endoplasmic reticulum)
   Genes: ACSL4 or ACSBG1 or ACSL3 or ACSL1

41. Long-Chain-Fatty-Acid Coenzyme A Ligase, EC 6.2.1.3
   (9Z,12Z,15Z,18Z,21Z)-TPA + ATP + CoA <-> (9Z,12Z,15Z,18Z,21Z)-tetracosapentaenoyl-CoA + AMP + PPi  (endoplasmic reticulum)
   Genes: ACSL4 or ACSBG1 or ACSL3 or ACSL1

42. HMR_2987, EC 6.2.1.3
   (6Z,9Z,12Z,15Z,18Z,21Z)-THA + ATP + CoA <-> (6Z,9Z,12Z,15Z,18Z,21Z)-tetracosahexaenoyl-CoA + AMP + PPi  (endoplasmic reticulum)
   Genes: ACSL4 or ACSBG1 or ACSL3 or ACSL1
   Evidence: PMID 9784915

43. Long-Chain-Fatty-Acid Coenzyme A Ligase, EC 6.2.1.3
   (4Z,7Z,10Z,13Z,16Z,19Z)-docosahexaenoyl-CoA + AMP + PPi <-> ATP + CoA + DHA  (endoplasmic reticulum)
   Genes: ACSL4 or ACSBG1 or ACSL3 or ACSL1

44. Long-Chain-Fatty-Acid Coenzyme A Ligase, EC 6.2.1.3
   (11Z,14Z,17Z)-eicosatrienoic acid + ATP + CoA <-> (11Z,14Z,17Z)-eicosatrienoyl-CoA + AMP + PPi  (endoplasmic reticulum)
   Genes: ACSL4 or ACSBG1 or ACSL3 or ACSL1

45. Long-Chain-Fatty-Acid Coenzyme A Ligase, EC 6.2.1.3
   13,16,19-docosatrienoic acid + ATP + CoA <-> 13,16,19-docosatrienoyl-CoA + AMP + PPi  (endoplasmic reticulum)
   Genes: ACSL4 or ACSBG1 or ACSL3 or ACSL1

46. HMR_2991, EC 6.2.1.3
   AMP + linoleoyl-CoA + PPi <-> ATP + CoA + linoleate  (endoplasmic reticulum)
   Genes: ACSL4 or ACSBG1 or ACSL3 or ACSL1
   Evidence: PMID 8584017

47. HMR_2992, EC 6.2.1.3
   AMP + gamma-linolenoyl-CoA + PPi <-> ATP + CoA + gamma-linolenate  (endoplasmic reticulum)
   Genes: ACSL4 or ACSBG1 or ACSL3 or ACSL1
   Evidence: PMID 8584017

48. Long-Chain-Fatty-Acid Coenzyme A Ligase, EC 6.2.1.3
   AMP + dihomo-gamma-linolenoyl-CoA + PPi <-> ATP + CoA + dihomo-gamma-linolenate  (endoplasmic reticulum)
   Genes: ACSL4 or ACSBG1 or ACSL3 or ACSL1

49. HMR_2996, EC 6.2.1.3
   AMP + arachidonyl-CoA + PPi <-> arachidonate + ATP + CoA  (endoplasmic reticulum)
   Genes: ACSL4 or ACSBG1 or ACSL3 or ACSL1
   Evidence: PMID 8584017, 12525535, 11889465

50. Long-Chain-Fatty-Acid Coenzyme A Ligase, EC 6.2.1.3
   (7Z,10Z,13Z,16Z)-docosatetraenoyl-CoA + AMP + PPi <-> adrenic acid + ATP + CoA  (endoplasmic reticulum)
   Genes: ACSL4 or ACSBG1 or ACSL3 or ACSL1

51. Long-Chain-Fatty-Acid Coenzyme A Ligase, EC 6.2.1.3
   (9Z,12Z,15Z,18Z)-TTA + ATP + CoA <-> (9Z,12Z,15Z,18Z)-tetracosatetraenoyl-CoA + AMP + PPi  (endoplasmic reticulum)
   Genes: ACSL4 or ACSBG1 or ACSL3 or ACSL1

52. HMR_3000, EC 6.2.1.3
   (6Z,9Z,12Z,15Z,18Z)-TPA + ATP + CoA <-> (6Z,9Z,12Z,15Z,18Z)-tetracosapentaenoyl-CoA + AMP + PPi  (endoplasmic reticulum)
   Genes: ACSL4 or ACSBG1 or ACSL3 or ACSL1
   Evidence: PMID 10479480, 9784915

53. Long-Chain-Fatty-Acid Coenzyme A Ligase, EC 6.2.1.3
   (4Z,7Z,10Z,13Z,16Z)-DPA + ATP + CoA <-> (4Z,7Z,10Z,13Z,16Z)-docosapentaenoyl-CoA + AMP + PPi  (endoplasmic reticulum)
   Genes: ACSL4 or ACSBG1 or ACSL3 or ACSL1

54. Long-Chain-Fatty-Acid Coenzyme A Ligase, EC 6.2.1.3
   (11Z,14Z)-eicosadienoic acid + ATP + CoA <-> (11Z,14Z)-eicosadienoyl-CoA + AMP + PPi  (endoplasmic reticulum)
   Genes: ACSL4 or ACSBG1 or ACSL3 or ACSL1

55. Long-Chain-Fatty-Acid Coenzyme A Ligase, EC 6.2.1.3
   (13Z,16Z)-docosadienoic acid + ATP + CoA <-> (13Z,16Z)-docosadienoyl-CoA + AMP + PPi  (endoplasmic reticulum)
   Genes: ACSL4 or ACSBG1 or ACSL3 or ACSL1

Subsystem: Fatty acid activation (endoplasmic reticular)